# Porphyrin metabolism - Klebsiella pneumoniae subsp. pneumoniae KPNIH29
KEGG pathway kpv00860
Organism: Klebsiella pneumoniae subsp. pneumoniae KPNIH29 (Prokaryotes > Bacteria > Enterobacteria > Klebsiella)
Derived from the reference map by orthology, which does not show that the pathway is active here.
Only part of this genome's gene assignments is listed here.
Class: Metabolism > Metabolism of cofactors and vitamins

Porphyrins are a group of chemical compounds with the backbone ring structure consisting of four linked pyrrole units. Metal complexes of porphyrins, as well as those of corrinoids with the one-carbon shorter ring structure, play important biological roles. They include iron-containing heme, magnesium-containing chlorophyll, nickel-containing coenzyme F430 and cobalt-containing cobamide (such as vitamin B12 coenzyme) as shown in this map.

Heme biosynthesis, plants and bacteria, glutamate => heme (module M00121, complete in this genome):
Step 1: L-Glutamate => L-Glutamyl-tRNA(Glu). tRNA(Glu) + L-Glutamate + ATP <=> L-Glutamyl-tRNA(Glu) + Diphosphate + AMP (R05578, EC 6.1.1.17). Catalysed by glutamyl-tRNA synthetase: gltX (KPNIH29_19095).
Step 2: L-Glutamyl-tRNA(Glu) => (S)-4-Amino-5-oxopentanoate. L-Glutamyl-tRNA(Glu) + NADPH + H+ <=> (S)-4-Amino-5-oxopentanoate + tRNA(Glu) + NADP+ (R04109, EC 1.2.1.70). Catalysed by glutamyl-tRNA reductase: hemA (KPNIH29_16150).
Step 3: (S)-4-Amino-5-oxopentanoate => 5-Aminolevulinate. 5-Aminolevulinate <=> (S)-4-Amino-5-oxopentanoate (R02272, EC 5.4.3.8). Catalysed by glutamate-1-semialdehyde 2,1-aminomutase: KPNIH29_04715.
Step 4: 5-Aminolevulinate => Porphobilinogen. 2 5-Aminolevulinate <=> Porphobilinogen + 2 H2O (R00036, EC 4.2.1.24). Catalysed by porphobilinogen synthase: KPNIH29_05490.
Step 5: Porphobilinogen => Hydroxymethylbilane. 4 Porphobilinogen + H2O <=> Hydroxymethylbilane + 4 Ammonia (R00084, EC 2.5.1.61). Catalysed by hydroxymethylbilane synthase: hemC (KPNIH29_00780).
Step 6: Hydroxymethylbilane => Uroporphyrinogen III. Hydroxymethylbilane <=> Uroporphyrinogen III + H2O (R03165, EC 4.2.1.75). Catalysed by uroporphyrinogen-III synthase: hemD (KPNIH29_00775).
Step 7: Uroporphyrinogen III => Coproporphyrinogen III. Uroporphyrinogen III <=> Coproporphyrinogen III + 4 CO2 (R03197, EC 4.1.1.37). Catalysed by uroporphyrinogen decarboxylase: hemE (KPNIH29_01170).
Step 8: Coproporphyrinogen III => Protoporphyrinogen IX. Coproporphyrinogen III + Oxygen <=> Protoporphyrinogen IX + 2 CO2 + 2 H2O (R03220, EC 1.3.3.3). Catalysed by coproporphyrinogen III oxidase: KPNIH29_19260. Alternatively: Coproporphyrinogen III + 2 S-Adenosyl-L-methionine <=> Protoporphyrinogen IX + 2 CO2 + 2 L-Methionine + 2 5'-Deoxyadenosine (R06895, EC 1.3.98.3). Catalysed by oxygen-independent coproporphyrinogen III oxidase: KPNIH29_00140.
Step 9: Protoporphyrinogen IX => Protoporphyrin. Protoporphyrinogen IX + 3 Quinone <=> Protoporphyrin + 3 Hydroquinone (R09489, EC 1.3.5.3). Catalysed by menaquinone-dependent protoporphyrinogen oxidase: hemG (KPNIH29_00995).
Step 10: Protoporphyrin => Heme. Protoporphyrin + Fe2+ <=> Heme + 2 H+ (R00310, EC 4.98.1.1). Catalysed by protoporphyrin/coproporphyrin ferrochelatase: KPNIH29_06215.

Cobalamin biosynthesis, cobyrinate a,c-diamide => cobalamin (module M00122, complete in this genome):
Step 1: Cob(II)yrinate a,c diamide => Adenosyl cobyrinate a,c diamide. 2 ATP + 2 Cob(II)yrinate a,c diamide + [Reduced NADPH---hemoprotein reductase] <=> 2 Triphosphate + 2 Adenosyl cobyrinate a,c diamide + [Oxidized NADPH---hemoprotein reductase] (R12184, EC 2.5.1.17). Catalysed by cob(I)alamin adenosyltransferase: KPNIH29_22965; cob(I)alamin adenosyltransferase: KPNIH29_11045.
Step 2: Adenosyl cobyrinate a,c diamide => Adenosyl cobyrinate hexaamide. Adenosyl cobyrinate a,c diamide + 4 L-Glutamine + 4 ATP + 4 H2O <=> Adenosyl cobyrinate hexaamide + 4 L-Glutamate + 4 Orthophosphate + 4 ADP (R05225, EC 6.3.5.10). Catalysed by adenosylcobyric acid synthase: KPNIH29_21345.
Step 3: Adenosyl cobyrinate hexaamide => Adenosyl cobinamide. ATP + Adenosyl cobyrinate hexaamide + (R)-1-Aminopropan-2-ol <=> ADP + Orthophosphate + Adenosyl cobinamide (R07302, EC 6.3.1.10). Catalysed by adenosylcobinamide-phosphate synthase: KPNIH29_21420.
Step 4: Adenosyl cobinamide => Adenosyl cobinamide phosphate. Adenosyl cobinamide + ATP <=> Adenosyl cobinamide phosphate + ADP (R05221, EC 2.7.1.156). Catalysed by adenosylcobinamide kinase / adenosylcobinamide-phosphate guanylyltransferase: cobU (KPNIH29_21340). Alternatively: Adenosyl cobinamide + GTP <=> Adenosyl cobinamide phosphate + GDP (R06558, EC 2.7.1.156). Catalysed by adenosylcobinamide kinase / adenosylcobinamide-phosphate guanylyltransferase: cobU.
* Alternative to steps 3-4: Adenosyl cobyrinate hexaamide => Adenosyl cobinamide phosphate. Adenosyl cobyrinate hexaamide + D-1-Aminopropan-2-ol O-phosphate + ATP <=> Adenosyl cobinamide phosphate + ADP + Orthophosphate (R06529, EC 6.3.1.10). Catalysed by adenosylcobinamide-phosphate synthase: KPNIH29_21420.
Step 5: Adenosyl cobinamide phosphate => Adenosine-GDP-cobinamide. Adenosyl cobinamide phosphate + GTP <=> Adenosine-GDP-cobinamide + Diphosphate (R05222, EC 2.7.7.62). Catalysed by adenosylcobinamide kinase / adenosylcobinamide-phosphate guanylyltransferase: cobU.
Step 6: New starting compound: Dimethylbenzimidazole => N1-(5-Phospho-alpha-D-ribosyl)-5,6-dimethylbenzimidazole. Nicotinate D-ribonucleotide + Dimethylbenzimidazole <=> Nicotinate + N1-(5-Phospho-alpha-D-ribosyl)-5,6-dimethylbenzimidazole + H+ (R04148, EC 2.4.2.21). Catalysed by nicotinate-nucleotide--dimethylbenzimidazole phosphoribosyltransferase: cobT (KPNIH29_17475), cobT (KPNIH29_21335).
Step 7: N1-(5-Phospho-alpha-D-ribosyl)-5,6-dimethylbenzimidazole => alpha-Ribazole. N1-(5-Phospho-alpha-D-ribosyl)-5,6-dimethylbenzimidazole + H2O <=> alpha-Ribazole + Orthophosphate (R04594, EC 3.1.3.73). Catalysed by alpha-ribazole phosphatase: KPNIH29_07705.
Step 8: Adenosine-GDP-cobinamide + alpha-Ribazole => Cobamide coenzyme. Cobamide coenzyme + GMP <=> Adenosine-GDP-cobinamide + alpha-Ribazole (R05223, EC 2.7.8.26). Catalysed by adenosylcobinamide-GDP ribazoletransferase: cobS (KPNIH29_17480).

Siroheme biosynthesis, glutamyl-tRNA => siroheme (module M00846, complete in this genome):
Step 1: L-Glutamyl-tRNA(Glu) => (S)-4-Amino-5-oxopentanoate. Reaction R04109 (hemA), as in step 2 of module M00121.
Step 2: (S)-4-Amino-5-oxopentanoate => 5-Aminolevulinate. Reaction R02272 (KPNIH29_04715), as in step 3 of module M00121.
Step 3: 5-Aminolevulinate => Porphobilinogen. Reaction R00036 (KPNIH29_05490), as in step 4 of module M00121.
Step 4: Porphobilinogen => Hydroxymethylbilane. Reaction R00084 (hemC), as in step 5 of module M00121.
Step 5: Hydroxymethylbilane => Uroporphyrinogen III. Reaction R03165 (hemD), as in step 6 of module M00121.
Step 6: Uroporphyrinogen III => Precorrin 2. 2 S-Adenosyl-L-methionine + Uroporphyrinogen III <=> 2 S-Adenosyl-L-homocysteine + Precorrin 2 (R03194, EC 2.1.1.107). Catalysed by uroporphyrin-III C-methyltransferase / precorrin-2 dehydrogenase / sirohydrochlorin ferrochelatase: KPNIH29_21040, cysG (KPNIH29_24290); uroporphyrin-III C-methyltransferase: KPNIH29_00770.
Step 7: Precorrin 2 => Sirohydrochlorin. Precorrin 2 + NAD+ <=> Sirohydrochlorin + NADH + H+ (R03947, EC 1.3.1.76). Catalysed by uroporphyrin-III C-methyltransferase / precorrin-2 dehydrogenase / sirohydrochlorin ferrochelatase: KPNIH29_21040, cysG.
Step 8: Sirohydrochlorin => Siroheme. Siroheme + 2 H+ <=> Fe2+ + Sirohydrochlorin (R02864, EC 4.99.1.4). Catalysed by uroporphyrin-III C-methyltransferase / precorrin-2 dehydrogenase / sirohydrochlorin ferrochelatase: KPNIH29_21040, cysG.

Cobalamin biosynthesis, anaerobic, uroporphyrinogen III => sirohydrochlorin => cobyrinate a,c-diamide (module M00924, partly present):
Step 1: Uroporphyrinogen III => Precorrin 2. Reaction R03194 (KPNIH29_21040, cysG, KPNIH29_00770), as in step 6 of module M00846.
Step 2: Precorrin 2 => Sirohydrochlorin. Reaction R03947 (KPNIH29_21040, cysG), as in step 7 of module M00846.
Step 3: Sirohydrochlorin => Cobalt-sirohydrochlorin. Sirohydrochlorin + Cobalt ion <=> Cobalt-sirohydrochlorin + 2 H+ (R05807, EC 4.99.1.3). Catalysed by sirohydrochlorin cobaltochelatase: KPNIH29_21375.
Step 4: Cobalt-sirohydrochlorin => Cobalt-factor III. Cobalt-sirohydrochlorin + S-Adenosyl-L-methionine <=> Cobalt-factor III + S-Adenosyl-L-homocysteine (R05808, EC 2.1.1.151). Catalysed by precorrin-2/cobalt-factor-2 C20-methyltransferase: KPNIH29_21370.
Step 5: Cobalt-factor III => Cobalt-precorrin 4. S-Adenosyl-L-methionine + Cobalt-factor III + Reduced acceptor <=> S-Adenosyl-L-homocysteine + Cobalt-precorrin 4 + Acceptor (R11580, EC 2.1.1.272). Catalysed by precorrin-3B C17-methyltransferase / cobalt-factor III methyltransferase: cbiH (KPNIH29_21385).
Step 6: Cobalt-precorrin 4 => Cobalt-precorrin 5A. Cobalt-precorrin 4 + S-Adenosyl-L-methionine <=> Cobalt-precorrin 5A + S-Adenosyl-L-homocysteine (R05810, EC 2.1.1.271). Catalysed by precorrin-4/cobalt-precorrin-4 C11-methyltransferase: cbiF (KPNIH29_21395).
Step 7: Cobalt-precorrin 5A => Cobalt-precorrin 5B. Cobalt-precorrin 5A + H2O <=> Cobalt-precorrin 5B + Acetaldehyde (R07772, EC 3.7.1.12). Catalysed by cobalt-precorrin 5A hydrolase: KPNIH29_21390.
Step 8: Cobalt-precorrin 5B => Cobalt-precorrin 6. Cobalt-precorrin 5B + S-Adenosyl-L-methionine <=> Cobalt-precorrin 6 + S-Adenosyl-L-homocysteine (R07773, EC 2.1.1.195). Catalysed by cobalt-precorrin-5B (C1)-methyltransferase: cbiD (KPNIH29_21410).
Step 9: Cobalt-precorrin 6 => Cobalt-dihydro-precorrin 6. Cobalt-precorrin 6 + NADH + H+ <=> Cobalt-dihydro-precorrin 6 + NAD+ (R05812, EC 1.3.1.106). Catalysed by precorrin-6A/cobalt-precorrin-6A reductase: KPNIH29_21380.
Step 10: Cobalt-dihydro-precorrin 6 => Cobalt-precorrin 7. Cobalt-dihydro-precorrin 6 + S-Adenosyl-L-methionine <=> Cobalt-precorrin 7 + S-Adenosyl-L-homocysteine + CO2 (R07774, EC 2.1.1.196). Catalysed by cobalt-precorrin-6B (C15)-methyltransferase: KPNIH29_21400.
Step 11: Cobalt-precorrin 7 => Cobalt-precorrin 8. Cobalt-precorrin 7 + S-Adenosyl-L-methionine <=> Cobalt-precorrin 8 + S-Adenosyl-L-homocysteine (R07775, EC 2.1.1.289). Catalysed by cobalt-precorrin-7 (C5)-methyltransferase: KPNIH29_21405.
Step 12: Cobalt-precorrin 8 <=> Cobyrinate (R05814, EC 5.4.99.60). Catalysed by precorrin-8X/cobalt-precorrin-8 methylmutase: cbiC (KPNIH29_21415).
Step 13: Cobyrinate => Cob(II)yrinate a,c diamide. Cobyrinate + 2 L-Glutamine + 2 ATP + 2 H2O <=> Cob(II)yrinate a,c diamide + 2 L-Glutamate + 2 ADP + 2 Orthophosphate (R05815, EC 6.3.5.11). Catalysed by cobyrinic acid a,c-diamide synthase: KPNIH29_21425.

Cobalamin biosynthesis, aerobic, uroporphyrinogen III => precorrin 2 => cobyrinate a,c-diamide (module M00925, partly present):
Step 1: Uroporphyrinogen III => Precorrin 2. Reaction R03194 (KPNIH29_21040, cysG, KPNIH29_00770), as in step 6 of module M00846.
Step 2: Precorrin 2 => Precorrin 3A. S-Adenosyl-L-methionine + Precorrin 2 <=> S-Adenosyl-L-homocysteine + Precorrin 3A + H+ (R03948, EC 2.1.1.130). Catalysed by precorrin-2/cobalt-factor-2 C20-methyltransferase: KPNIH29_21370.
Step 3: Precorrin 3A => Precorrin 3B. Reaction R05217.
Step 4: Precorrin 3B => Precorrin 4. S-Adenosyl-L-methionine + Precorrin 3B <=> S-Adenosyl-L-homocysteine + Precorrin 4 (R05180, EC 2.1.1.131). Catalysed by precorrin-3B C17-methyltransferase / cobalt-factor III methyltransferase: cbiH.
Step 5: Precorrin 4 => Precorrin 5. S-Adenosyl-L-methionine + Precorrin 4 <=> S-Adenosyl-L-homocysteine + Precorrin 5 (R05181, EC 2.1.1.133). Catalysed by precorrin-4/cobalt-precorrin-4 C11-methyltransferase: cbiF.
Step 6: Precorrin 5 => Precorrin 6X. Reaction R05219.
Step 7: Precorrin 6X => Precorrin 6Y. Precorrin 6Y + NADP+ <=> Precorrin 6X + NADPH + H+ (R05150, EC 1.3.1.54). Catalysed by precorrin-6A/cobalt-precorrin-6A reductase: KPNIH29_21380.
Step 8: Precorrin 6Y => Precorrin 8X. Reaction R05149.
Step 9: Precorrin 8X <=> Hydrogenobyrinate (R05177, EC 5.4.99.61). Catalysed by precorrin-8X/cobalt-precorrin-8 methylmutase: cbiC.
Step 10: Hydrogenobyrinate => Hydrogenobyrinate a,c diamide. Hydrogenobyrinate + 2 L-Glutamine + 2 ATP + 2 H2O <=> Hydrogenobyrinate a,c diamide + 2 Orthophosphate + 2 L-Glutamate + 2 ADP (R05224, EC 6.3.5.9). Catalysed by cobyrinic acid a,c-diamide synthase: KPNIH29_21425.
Step 11: Hydrogenobyrinate a,c diamide => Cob(II)yrinate a,c diamide. Reaction R05227.

Further reactions:
* Coproporphyrin III => Fe-coproporphyrin III. Fe-coproporphyrin III + 2 H+ <=> Coproporphyrin III + Fe2+ (R11329, EC 4.99.1.9). Catalysed by protoporphyrin/coproporphyrin ferrochelatase: KPNIH29_06215.
* Cob(I)yrinate a,c diamide => Adenosyl cobyrinate a,c diamide. Cob(I)yrinate a,c diamide + ATP <=> Adenosyl cobyrinate a,c diamide + Triphosphate (R05220, EC 2.5.1.17). Catalysed by cob(I)alamin adenosyltransferase: KPNIH29_22965; cob(I)alamin adenosyltransferase: KPNIH29_11045.
* Uroporphyrinogen I => Coproporphyrinogen I. Uroporphyrinogen I <=> Coproporphyrinogen I + 4 CO2 (R04972, EC 4.1.1.37). Catalysed by uroporphyrinogen decarboxylase: hemE.
* Fe2+ => Fe3+. Oxygen + 4 Fe2+ + 4 H+ <=> 4 Fe3+ + 2 H2O (R00078, EC 1.16.3.1). Catalysed by bacterioferritin: KPNIH29_24120.
* Heme => Heme O. Heme + H2O + trans,trans-Farnesyl diphosphate <=> Heme O + Diphosphate (R07411, EC 2.5.1.141). Catalysed by heme o synthase: KPNIH29_05870.
* Cob(I)alamin => Cobamide coenzyme. ATP + Cob(I)alamin <=> Triphosphate + Cobamide coenzyme (R01492, EC 2.5.1.154, 2.5.1.17). Catalysed by cob(I)alamin adenosyltransferase: KPNIH29_22965; ethanolamine utilization cobalamin adenosyltransferase: KPNIH29_19330; cob(I)alamin adenosyltransferase: KPNIH29_11045.
* L-Threonine => L-Threonine O-3-phosphate. L-Threonine + ATP <=> L-Threonine O-3-phosphate + ADP (R06531, EC 2.7.1.177). Catalysed by L-threonine kinase: KPNIH29_21540.
* L-Threonine O-3-phosphate => D-1-Aminopropan-2-ol O-phosphate. L-Threonine O-3-phosphate <=> D-1-Aminopropan-2-ol O-phosphate + CO2 (R06530, EC 4.1.1.81). Catalysed by threonine-phosphate decarboxylase: KPNIH29_21545.
* Cobinamide => Adenosyl cobinamide. ATP + Cobinamide <=> Triphosphate + Adenosyl cobinamide (R07268, EC 2.5.1.17). Catalysed by cob(I)alamin adenosyltransferase: KPNIH29_22965; cob(I)alamin adenosyltransferase: KPNIH29_11045.

Modules complete in this genome:
* Heme biosynthesis, plants and bacteria, glutamate => heme (M00121)
* Cobalamin biosynthesis, cobyrinate a,c-diamide => cobalamin (M00122)
* Siroheme biosynthesis, glutamyl-tRNA => siroheme (M00846)
